Reactions with no subsystem in an organism or community that the file does not name (part 3 of 5)
Subsystem of bin_055 (David-Lee86/min-com-choc), a genome-scale metabolic model of an organism or community that the file does not name. It holds 700 reactions and 652 genes.

- S-adenosyl-L-methionine + guanosine2251 in 23S rRNA => 2-O-methylguanosine2251 in 23S rRNA + S-adenosyl-L-homocysteine + H+ in the cytosol. 23S rRNA (guanosine2251-2'-O)-methyltransferase, encoded by bin_055_contig24_68385_69164_+.
- S-adenosyl-L-methionine + 4-demethylwyosine37 in tRNAPhe => S-methyl-5'-thioadenosine + 7-[(3S)-3-amino-3-carboxypropyl]-4-demethylwyosine37 in tRNAPhe + H+ in the cytosol. RXN-14518, encoded by bin_055_contig16_264945_266333_-.
- S-adenosyl-L-methionine + 7-[(3S)-3-amino-3-carboxypropyl]-4-demethylwyosine37 in tRNAPhe => S-adenosyl-L-homocysteine + 7-[(3S)-(3-amino-3-carboxypropyl)]-wyosine37 in tRNAPhe + H+ in the cytosol. RXN-14519, encoded by bin_055_contig25_444_1265_+.
- dihydroxyacetone + ATP <=> H+ + glycerone phosphate + ADP in the cytosol. ATP:glycerone phosphotransferase, encoded by bin_055_contig31_262045_263820_-.
- glycerone phosphate + 2 H+ + 2 e- => sn-glycerol 3-phosphate in the cytosol. RXN0-5257, no gene assigned.
- phosphatidylglycerolphosphate (1-oleoyl, 2-palmitoyl) + H2O => 1-oleoyl-2-palmitoyl-phosphatidylglycerol + phosphate in the cytosol. PGP phosphatase, encoded by bin_055_contig40_86934_87494_+.
- H2O + (S)-2,3,4,5-tetrahydrodipicolinate + succinyl-CoA <=> N-succinyl-2-amino-6-ketopimelate + coenzyme A in the cytosol. Succinyl-CoA:2,3,4,5-tetrahydropyridine-2,6-dicarboxylate, encoded by bin_055_contig42_124283_124993_+.
- menaquinone-9 [cytosol] + 5 H+ [cytosol] + NADH [cytosol] => 4 H+ [extracellular] + menaquinol-9 [cytosol] + NAD+ [cytosol]. RXN-21415, encoded by (bin_055_contig16_227527_227733_-) or (bin_055_contig16_226374_227240_-) or (bin_055_contig16_227266_227469_-).
- ATP + H2O + a supercoiled duplex DNA => ADP + phosphate + 2 a single stranded DNA in the cytosol. RXN0-4261, encoded by (bin_055_contig36_45187_46338_-) or (bin_055_contig40_228440_228616_+) or (bin_055_contig40_229628_230608_+) or (bin_055_contig4_151799_152350_-) or (bin_055_contig36_44168_45163_-) or (bin_055_contig40_228813_229607_+) or (bin_055_contig25_99234_100436_-) or (bin_055_contig28_162742_165543_+) or (bin_055_contig42_105016_105576_+) or (bin_055_contig42_105594_106604_+) or (bin_055_contig24_38079_40448_+) or (bin_055_contig40_228622_228765_+) or (bin_055_contig4_152341_153552_-) or (bin_055_contig4_151017_151445_-) or (bin_055_contig4_151484_151753_-).
- a single stranded DNA + a ribonucleoside triphosphate => ssDNA/pppN(pN)n-1 hybrid + diphosphate in the cytosol. DNA primase, encoded by (bin_055_contig31_204799_207480_-) or (bin_055_contig31_207666_208661_-).
- a double-stranded oligonucleotide + H2O => a nucleoside 5'-monophosphate in the cytosol. oligonucleotidase, encoded by bin_055_contig42_110923_111879_+.
- a nucleoside 5'-monophosphate + ATP => a nucleoside diphosphate + ADP in the cytosol. nucleoside monophosphate kinase, encoded by bin_055_contig24_77491_78123_+.
- a guanine34 in tRNA + preQ1 <=> a 7-aminomethyl-7-deazaguanosine34 in tRNA + guanine in the cytosol. Q-insertase, encoded by (bin_055_contig42_107966_108493_+) or (bin_055_contig42_108559_109107_+).
- ATP + dZMP => ADP + dZDP in the cytosol. RXN-22498, encoded by bin_055_contig24_248253_248816_+.
- glycerol 1-phosphate + H2O => glycerol + phosphate in the cytosol. alpha-glycerol phosphatase, encoded by bin_055_contig26_74678_75493_-.
- sn-glycerol 1-phosphate + H2O => glycerol + phosphate in the cytosol. glycerol-1-phosphate phosphohydrolase, encoded by bin_055_contig26_74678_75493_-.
- a dipeptide with a C-terminal L-proline + H2O => a proteinogenic amino acid + L-proline in the cytosol. X-Pro dipeptidase, encoded by (bin_055_contig24_232456_233091_-) or (bin_055_contig31_116831_117475_-) or (bin_055_contig42_129060_130178_-) or (bin_055_contig31_115866_116900_-).
- S-adenosyl-L-methionine + a [cytochrome c]-L-lysine => a [cytochrome c]-N6-methyl-L-lysine + S-adenosyl-L-homocysteine + H+ in the cytosol. S-adenosyl-L-methionine:[cytochrome c]-L-lysine 6-N-methyltransferase, encoded by bin_055_contig40_69704_71311_-.
- S-sulfanylglutathione + sulfite + H+ <=> glutathione + thiosulfate in the cytosol. thiosulfate sulfurtransferase, encoded by (bin_055_contig40_67534_68553_-) or (bin_055_contig40_67231_67515_-).
- glutathione + 2,2-dichloroacetate => S-(2-chlorocarboxymethyl)-glutathione + chloride + H+ in the cytosol. glutathione transferase, encoded by (bin_055_contig28_30539_31180_+) or (bin_055_contig28_29933_30373_+) or (bin_055_contig29_288772_289836_+) or (bin_055_contig29_288273_288500_+).
- chloride [cytosol] + H2O [cytosol] + ATP [cytosol] => chloride [extracellular] + phosphate [cytosol] + ADP [cytosol] + H+ [cytosol]. chloride transmembrane transporter, encoded by (bin_055_contig28_128654_128788_-) or (bin_055_contig4_89567_90838_-) or (bin_055_contig4_90721_92019_-) or (bin_055_contig4_92200_92925_-) or (bin_055_contig28_127531_128547_-) or (bin_055_contig28_128809_129792_-).
- S-(2-chlorocarboxymethyl)-glutathione + H2O => glyoxylate + glutathione + chloride + H+ in the cytosol. RXN-19612, no gene assigned.
- 2 glutathione + an organic hydroperoxide => glutathione disulfide + H2O + an alcohol in the cytosol. RXN-20693, encoded by bin_055_contig42_69449_70066_+.
- formaldehyde + glutathione => S-(hydroxymethyl)glutathione in the cytosol. S-(hydroxymethyl)glutathione synthase, no gene assigned.
- (R)-S-lactoylglutathione <=> methylglyoxal + glutathione in the cytosol. (R)-S-Lactoylglutathione methylglyoxal-lyase (isomerizing), encoded by (bin_055_contig16_264360_264851_+) or (bin_055_contig16_263822_264064_+).
- methylglyoxal + a [protein]-L-lysine => an N6-(1-hydroxy-2-oxopropyl)-[protein]-L-lysine + H+ in the cytosol. RXN-17631, no gene assigned.
- methylglyoxal + a [protein]-L-cysteine => an S-(1-hydroxy-2-oxopropyl)-[protein]-L-cysteine in the cytosol. RXN-17633, no gene assigned.
- NADPH + 2 a quinone + H+ => NADP+ + 2 a semiquinone in the cytosol. NADPH2:quinone reductase, encoded by (bin_055_contig40_74991_75368_-) or (bin_055_contig42_42405_43433_+) or (bin_055_contig40_75401_76018_-).
- ATP + a [pyruvate dehydrogenase E1 α subunit]-L-serine => ADP + a [pyruvate dehydrogenase E1 α subunit]-L-serine phosphate + H+ in the cytosol. pyruvate dehydrogenase (acetyl-transferring) kinase, encoded by bin_055_contig26_54232_55419_+.
- L-homoserine => 2-oxobutanoate + ammonium in the cytosol. cystathionine gamma-lyase, encoded by (bin_055_contig40_66757_67098_+) or (bin_055_contig40_65963_66793_+).
- L-cystathionine => L-cysteine + (2Z)-2-aminobut-2-enoate + H+ in the cytosol. RXN-14048, no gene assigned.
- (2Z)-2-aminobut-2-enoate => 2-iminobutanoate in the cytosol. RXN-15121, no gene assigned.
- 2-iminobutanoate + H2O + H+ => 2-oxobutanoate + ammonium in the cytosol. RXN-15123, no gene assigned.
- a peptide with an N-terminal L-amino acid + H2O => a proteinogenic amino acid + a peptide in the cytosol. RXN0-5051, encoded by bin_055_contig29_251573_253117_-.
- L-homoserine => H+ + (2Z)-2-aminobut-2-enoate + H2O in the cytosol. RXN-14049, no gene assigned.
- a D-hexose + ATP => D-hexose 6-phosphate + ADP + H+ in the cytosol. ATP-dependent hexokinase, encoded by bin_055_contig31_19011_20630_+.
- a tRNA precursor with a 5' extension + H2O => an uncharged tRNA + a tRNA fragment in the cytosol. RXN0-6480, encoded by (bin_055_contig24_12615_12827_+) or (bin_055_contig4_50198_51037_-) or (bin_055_contig40_177736_178617_+) or (bin_055_contig4_207288_207746_+) or (bin_055_contig24_12833_12976_+) or (bin_055_contig25_134032_134571_-).
- a tRNA precursor with a 5' extension and a short 3' extension + H2O => a tRNA precursor with a short 3' extension + a tRNA fragment in the cytosol. RNase P, encoded by (bin_055_contig24_12615_12827_+) or (bin_055_contig4_50198_51037_-) or (bin_055_contig40_177736_178617_+) or (bin_055_contig4_207288_207746_+) or (bin_055_contig24_12833_12976_+) or (bin_055_contig25_134032_134571_-).
- a tRNA precursor + H2O => mature tRNA + a single-stranded oligoribonucleotide in the cytosol. 3'-tRNA processing endoribonuclease, encoded by (bin_055_contig24_12833_12976_+) or (bin_055_contig24_12615_12827_+).
- ATP + D-sedoheptulose => ADP + D-sedoheptulose 1-phosphate + H+ in the cytosol. ATP:sedoheptulose 7-phosphate, encoded by (bin_055_contig31_19011_20630_+) or (bin_055_contig24_82204_83121_+).
- phosphoribulosylformimino-AICAR-phosphate + ammonia => D-erythro-1-(imidazol-4-yl)-glycerol 3-phosphate + 5-amino-1-(5-phospho-D-ribosyl)imidazole-4-carboxamide + H2O in the cytosol. RXN-17900, no gene assigned.
- an N10-formyltetrahydrofolate + 5-amino-1-(5-phospho-D-ribosyl)imidazole-4-carboxamide <=> a tetrahydrofolate + 5-formamido-1-(5-phospho-D-ribosyl)-imidazole-4-carboxamide in the cytosol. 10-Formyltetrahydrofolate:5'-phosphoribosyl-5-amino-4-, encoded by bin_055_contig16_28766_30577_+.
- IMP + H2O <=> 5-formamido-1-(5-phospho-D-ribosyl)-imidazole-4-carboxamide in the cytosol. IMP 1,2-hydrolase (decyclizing), encoded by bin_055_contig16_28766_30577_+.
- formaldehyde + a tetrahydrofolate => a 5,10-methylenetetrahydrofolate + H2O in the cytosol. formaldehyde thf binding, no gene assigned.
- a 5,10-methylenetetrahydrofolate + NADH + H+ => a 5-methyltetrahydrofolate + NAD+ in the cytosol. RXN-22438, no gene assigned.
- a 5-methyltetrahydrofolate + cob(I)alamin-[methionine synthase] + H+ => a tetrahydrofolate + methylcob(III)alamin-[methionine synthase] in the cytosol. RXN-21539, no gene assigned.
- methylcob(III)alamin-[methionine synthase] + L-homocysteine => cob(I)alamin-[methionine synthase] + L-methionine + H+ in the cytosol. RXN-21538, no gene assigned.
- a 5-methyltetrahydrofolate + NAD(P)+ <=> a 5,10-methylenetetrahydrofolate + NAD(P)H + H+ in the cytosol. 5-methyltetrahydrofolate:NAD+ oxidoreductase, encoded by (bin_055_contig28_71106_71876_-) or (bin_055_contig28_69904_71094_-) or (bin_055_contig24_191835_192188_+).
- D-arabinofuranose + NAD(P)+ <=> D-arabinono-1,4-lactone + NAD(P)H + H+ in the cytosol. D-arabinose 1-dehydrogenase [NAD(P)+], encoded by (bin_055_contig4_238851_239141_-) or (bin_055_contig16_174692_175699_+) or (bin_055_contig4_238109_238666_-).
- 1-piperideine 6-carboxylate + NAD(P)+ + 2 H2O <=> L-2-aminoadipate + NAD(P)H + H+ in the cytosol. RXN-10855, no gene assigned.
- (S)-2-amino-6-oxohexanoate + H2O + NAD+ <=> 2 H+ + L-2-aminoadipate + NADH in the cytosol. L-aminoadipate-semialdehyde dehydrogenase, encoded by (bin_055_contig4_305348_305623_+) or (bin_055_contig4_306260_309352_+) or (bin_055_contig4_305175_305351_+) or (bin_055_contig4_305644_306459_+).
- 1-piperideine 6-carboxylate + NAD+ + 2 H2O <=> L-2-aminoadipate + NADH + H+ in the cytosol. RXN-8162, no gene assigned.
- L-2-aminoadipate + ATP + NADPH + H+ => (S)-2-amino-6-oxohexanoate + AMP + diphosphate + NADP+ in the cytosol. L-aminoadipate-semialdehyde dehydrogenase (NADPH), encoded by (bin_055_contig4_305348_305623_+) or (bin_055_contig4_306260_309352_+) or (bin_055_contig4_305175_305351_+) or (bin_055_contig4_305644_306459_+).
- (S)-2-amino-6-oxohexanoate <=> 1-piperideine 6-carboxylate + H2O + H+ in the cytosol. 2-Aminoadipate 6-semialdehyde, no gene assigned.
- a protein with a disulfide bond + NAD(P)H + H+ => a protein with reduced L-cysteine residues + NAD(P)+ in the cytosol. protein-disulfide reductase (NAD(P)), encoded by (bin_055_contig42_120551_120862_+) or (bin_055_contig24_191018_191347_-).
- shikimate + NAD(P)+ => 3-dehydroshikimate + NAD(P)H + H+ in the cytosol. shikimate 3-dehydrogenase (NADP+), encoded by (bin_055_contig27_33112_36513_+) or (bin_055_contig27_31748_33043_+).
- a 5,6-dihydrouracil16 in tRNA + NAD(P)+ <=> a uracil16 in tRNA + NAD(P)H + H+ in the cytosol. Dus1p, encoded by bin_055_contig16_229862_231421_+.
- FMN + NAD(P)H + 2 H+ => FMNH2 + NAD(P)+ in the cytosol. FMNH2:NAD+ oxidoreductase, encoded by (bin_055_contig24_206543_206995_+) or (bin_055_contig24_207022_207285_+).
- FMNH2 + NADP+ <=> FMN + NADPH + 2 H+ in the cytosol. FMNH2:NADP+ oxidoreductase, no gene assigned.
- FMN + H2O => riboflavin + phosphate in the cytosol. Riboflavin-5-phosphate phosphohydrolase (acid optimum), encoded by bin_055_contig24_205119_205949_+.
- FMN + NADH + 2 H+ => FMNH2 + NAD+ in the cytosol. FMNH2:NAD+ oxidoreductase, no gene assigned.
- 3β-hydroxy-4β-methyl-5α-cholest-7-ene-4α-carboxylate + NAD(P)+ => 4α-methyl-5α-cholest-7-en-3-one + CO2 + NAD(P)H in the cytosol. 3beta-hydroxy-4beta-methyl-5alpha-cholest-7-ene-4alpha-, encoded by (bin_055_contig25_90051_90269_-) or (bin_055_contig25_90266_90895_-).
- a 5,6-dihydrouracil17 in tRNA + NAD(P)+ <=> a uracil17 in tRNA + NAD(P)H + H+ in the cytosol. Dus1p, encoded by bin_055_contig16_229862_231421_+.
- a 5,6-dihydrouracil20 in tRNA + NAD(P)+ <=> a uracil20 in tRNA + NAD(P)H + H+ in the cytosol. Dus2p, encoded by bin_055_contig39_218362_219516_+.
- 3β-hydroxy-4β-methyl-5α-cholest-7-ene-4α-carboxylate + NAD(P)+ => 4β-methyl-5α-cholest-7-en-3-one + CO2 + NAD(P)H in the cytosol. RXN-20095, no gene assigned.
- 4β-methyl-5α-cholest-7-en-3-one => 4α-methyl-5α-cholest-7-en-3-one in the cytosol. RXN-20094, no gene assigned.
- a [disulfide-bond carrier protein] carrying a disulfide bond + a protein with reduced L-cysteine residues => a [disulfide-bond carrier protein] with reduced L-cysteine residues + a protein with a disulfide bond in the cytosol. protein-disulfide reductase, encoded by (bin_055_contig24_191018_191347_-) or (bin_055_contig28_212584_212970_-) or (bin_055_contig25_131905_132045_+) or (bin_055_contig42_120551_120862_+) or (bin_055_contig28_10058_10624_+) or (bin_055_contig25_132110_132556_+).
- a [1-Cys peroxiredoxin]-(S-hydroxy-S-oxocysteine) + ATP + a protein with reduced L-cysteine residues => a [1-Cys peroxiredoxin]-(S-hydroxycysteine) + ADP + phosphate + a protein with a disulfide bond + H+ in the cytosol. Srx1, encoded by bin_055_contig29_283676_284059_+.
- a 1-acyl,2-oleoyl-sn-glycerol + CDP-choline => a 1-acyl-2-oleoyl-sn-glycero-3-phosphocholine + CMP + H+ in the cytosol. RXN-19426, encoded by (bin_055_contig40_45559_46302_-) or (bin_055_contig40_46687_46824_-).
- 1,2-dipalmitoyl-sn-glycerol + CDP-choline => 1,2-dipalmitoyl-sn-glycero-3-phosphocholine + CMP + H+ in the cytosol. 1-alkyl-2-acetyl-m-glycerol:CDPcholine choline phosphotransferase, encoded by (bin_055_contig40_45559_46302_-) or (bin_055_contig40_46687_46824_-).
- hypoxanthine + 5-phospho-α-D-ribose 1-diphosphate => IMP + diphosphate in the cytosol. IMP:pyrophosphate phosphoribosyltransferase, encoded by (bin_055_contig24_217867_218370_+) or (bin_055_contig24_217064_217843_+) or (bin_055_contig24_218367_218903_+).
- H+ + AMP + H2O <=> IMP + ammonium in the cytosol. AMP aminohydrolase, encoded by (bin_055_contig4_6867_8633_-) or (bin_055_contig4_6319_6801_-).
- all-trans-decaprenyl diphosphate + 1,4-dihydroxy-2-naphthoate + H+ => demethylmenaquinol-10 + diphosphate + CO2 in the cytosol. RXN-9358, encoded by bin_055_contig24_210689_211363_+.
- tributyrin + H2O => H+ + 1,2-dibutyrin + butanoate in the cytosol. triglyceride lipase, encoded by (bin_055_contig26_197733_197891_-) or (bin_055_contig26_197303_197536_-) or (bin_055_contig4_146933_147079_+) or (bin_055_contig4_146745_146918_+) or (bin_055_contig40_213823_214266_+) or (bin_055_contig4_145882_146685_+) or (bin_055_contig26_197982_198197_-).
- all-trans-nonaprenyl diphosphate + 1,4-dihydroxy-2-naphthoate + H+ => demethylmenaquinol-9 + diphosphate + CO2 in the cytosol. RXN-9204, encoded by bin_055_contig24_210689_211363_+.
- NAD+ + H+ + 2 e- => NADH in the cytosol. RXN0-5248, no gene assigned.
- 1-(long-chain acyl)-sn-glycerol 3-phosphate + NADP+ <=> a 1-long-chain acyl-glycerone 3-phosphate + NADPH + H+ in the cytosol. RXN3O-1070, encoded by (bin_055_contig26_197733_197891_-) or (bin_055_contig26_197303_197536_-) or (bin_055_contig26_197982_198197_-).
- a 1-phosphatidyl-1D-myo-inositol + H2O => a 2-lysophosphatidyl-D-myo-inositol + a carboxylate + H+ in the cytosol. phosphatidylinositol deacylase, encoded by (bin_055_contig31_180520_182457_+) or (bin_055_contig31_182466_183485_+).
- all-trans-tridecaprenyl diphosphate + 1,4-dihydroxy-2-naphthoate + H+ => demethylmenaquinol-13 + diphosphate + CO2 in the cytosol. RXN-9365, encoded by bin_055_contig24_210689_211363_+.
- 1-palmitoylglycerone 3-phosphate + NADPH + H+ => 1-palmitoyl-sn-glycerol 3-phosphate + NADP+ in the cytosol. 1-Palmitoylglycerol-3-phosphate:NADP+ oxidoreductase, encoded by (bin_055_contig26_197733_197891_-) or (bin_055_contig26_197303_197536_-) or (bin_055_contig26_197982_198197_-).
- a 1-alkyl-glycerone 3-phosphate + NADPH + H+ => a 1-alkyl-sn-glycerol 3-phosphate + NADP+ in the cytosol. acyl/alkyl-DHAP reductase, encoded by (bin_055_contig26_197733_197891_-) or (bin_055_contig26_197303_197536_-) or (bin_055_contig26_197982_198197_-).
- geranylgeranyl diphosphate + 1,4-dihydroxy-2-naphthoate + H+ => demethylmenaquinol-4 + diphosphate + CO2 in the cytosol. RXN-19668, encoded by bin_055_contig24_210689_211363_+.
- all-trans-dodecaprenyl diphosphate + 1,4-dihydroxy-2-naphthoate + H+ => demethylmenaquinol-12 + diphosphate + CO2 in the cytosol. RXN-9360, encoded by bin_055_contig24_210689_211363_+.
- H+ + all-trans-hexaprenyl diphosphate + 1,4-dihydroxy-2-naphthoate => demethylmenaquinol-6 + diphosphate + CO2 in the cytosol. RXN-9217, encoded by bin_055_contig24_210689_211363_+.
- dihydrogen phosphate <=> phosphate + H+ in the cytosol. RXN-22388, no gene assigned.
- all-trans-octaprenyl diphosphate + 1,4-dihydroxy-2-naphthoate + H+ => demethylmenaquinol-8 + diphosphate + CO2 in the cytosol. 1,4-dihydroxy-2-naphthoate octaprenyltransferase, encoded by bin_055_contig24_210689_211363_+.
- an all-trans-polyisoprenyl diphosphate + 1,4-dihydroxy-2-naphthoate + H+ => a 2-demethylmenaquinol + diphosphate + CO2 in the cytosol. 1,4-dihydroxy-2-naphthoate polyprenyltransferase, encoded by bin_055_contig24_210689_211363_+.
- H+ + all-trans-heptaprenyl diphosphate + 1,4-dihydroxy-2-naphthoate => demethylmenaquinol-7 + diphosphate + CO2 in the cytosol. RXN-9190, encoded by bin_055_contig24_210689_211363_+.
- a dietary all-trans-retinyl ester + H2O => all-trans-retinol + a fatty acid + H+ in the cytosol. triglyceride lipase, encoded by (bin_055_contig26_197733_197891_-) or (bin_055_contig26_197303_197536_-) or (bin_055_contig4_146933_147079_+) or (bin_055_contig4_146745_146918_+) or (bin_055_contig40_213823_214266_+) or (bin_055_contig4_145882_146685_+) or (bin_055_contig26_197982_198197_-).
- ATP + H2O + a protein => ADP + phosphate + H+ + an unfolded protein in the cytosol. proteasome-activating, encoded by (bin_055_contig25_4733_5212_-) or (bin_055_contig25_5643_5948_-) or (bin_055_contig17_64800_65066_-) or (bin_055_contig29_180049_181344_+) or (bin_055_contig17_64328_64732_-) or (bin_055_contig25_5245_5589_-) or (bin_055_contig17_64993_65307_-).
- uridine + GTP => H+ + UMP + GDP in the cytosol. GTP:uridine 5'-phosphotransferase, encoded by (bin_055_contig42_21088_21717_+) or (bin_055_contig39_212414_213919_+) or (bin_055_contig31_113259_114320_-) or (bin_055_contig40_38885_39640_-).
- cytidine + GTP => H+ + CMP + GDP in the cytosol. uridine kinase, encoded by (bin_055_contig42_21088_21717_+) or (bin_055_contig39_212414_213919_+) or (bin_055_contig31_113259_114320_-) or (bin_055_contig40_38885_39640_-).
- a peptide with an N-terminal L-alanine + H2O => L-alanine + a peptide in the cytosol. 3.4.11.2-RXN, encoded by (bin_055_contig29_161500_164085_+) or (bin_055_contig40_200099_202717_+) or (bin_055_contig29_160844_161146_+).
- a [protein]-N6-monoubiquitinyl-L-lysine + H2O => a [protein]-L-lysine + a [ubiquitin] C-terminal glycine in the cytosol. cysteine-type deubiquitinase, encoded by (bin_055_contig31_117736_118002_+) or (bin_055_contig31_107049_108548_-) or (bin_055_contig31_118026_118991_+) or (bin_055_contig31_222059_222964_+) or (bin_055_contig31_119292_120212_-).
- H2O + a protein => 2 a peptide + 2 H+ in the cytosol. 3.4.21.92-RXN, encoded by (bin_055_contig16_186924_187235_+) or (bin_055_contig31_24831_24992_+) or (bin_055_contig16_185932_186840_+) or (bin_055_contig31_24191_24811_+) or (bin_055_contig25_69111_69869_-) or (bin_055_contig28_298145_299008_+).
- a peptide with an N-terminal L-aspartate + H2O => L-aspartate + a peptide in the cytosol. 3.4.21.92-RXN, encoded by bin_055_contig40_63821_65293_-.
- angiotensin-2 + H2O => angiotensin-3 + L-aspartate in the cytosol. RXN-21987, encoded by bin_055_contig40_63821_65293_-.
- Und-PP-β-D-GlcNAc-(1->4)-MurNAc-L-Ala-γ-D-iGln-L-Lys-D-Ala-D-Ala + an L-alanyl-[tRNAAla] <=> Und-PP-β-D-GlcNAc-(1→4)-Mur2Ac-L-Ala-γ-D-iGln-(N6-L-Ala)-L-Lys-D-Ala-D-Ala + a tRNAAla + H+ in the cytosol. N-acetylmuramoyl-L-alanyl-D-glutamyl-L-lysyl-D-alanyl-D-alanine-diphosphoundecaprenyl-N-acetylglucosamine:N6-glycine transferase, encoded by bin_055_contig24_204017_205057_+.
- UDP-N-acetyl-α-D-muramoyl-L-alanyl-γ-D-glutamyl-L-lysyl-D-alanyl-D-alanine + an L-alanyl-[tRNAAla] <=> UDP-N-acetyl-α-D-muramoyl-L-alanyl-γ-D-glutamyl-N6-(L-alanyl)-L-lysyl-D-alanyl-D-alanine + a tRNAAla + H+ in the cytosol. L-alanyl-tRNA:UDP-N-acetylmuramoyl-L-alanyl-D-glutamyl-L-lysyl-D-alanyl-D-alanine 6-N-alanyltransferase, encoded by bin_055_contig24_204017_205057_+.
- Und-PP-β-D-GlcNAc-(1->4)-MurNAc-L-Ala-γ-D-iGln-L-Lys-D-Ala-D-Ala + a glycyl-[tRNAGly] <=> Und-PP-β-D-GlcNAc-(1→4)-Mur2Ac-L-Ala-γ-D-iGln-(N6-Gly)-L-Lys-D-Ala-D-Ala + a tRNAGly + H+ in the cytosol. N-acetylmuramoyl-L-alanyl-D-glutamyl-L-lysyl-D-alanyl-D-alanine-diphosphoundecaprenyl-N-acetylglucosamine:N6-glycine transferase, encoded by bin_055_contig24_204017_205057_+.
- 3 S-adenosyl-L-methionine + a [histone H3]-L-lysine-4 => 3 S-adenosyl-L-homocysteine + a [histone H3] N6,N6,N6-trimethyl-L-lysine-4 + 3 H+ in the cytosol. RXN-20616, encoded by (bin_055_contig40_53440_54714_-) or (bin_055_contig40_54840_55589_-) or (bin_055_contig40_52349_53395_-).
- 4 H+ [cytosol] => 4 H+ [extracellular]. vectoral H+ export, no gene assigned.
- S-adenosyl-L-methionine + a [histone H3]-L-lysine-4 => S-adenosyl-L-homocysteine + a [histone H3]-N6-methyl-L-lysine-4 + H+ in the cytosol. RXN-20598, no gene assigned.
- S-adenosyl-L-methionine + a [histone H3]-N6-methyl-L-lysine-4 => S-adenosyl-L-homocysteine + a [histone H3]-N6,N6-dimethyl-L-lysine-4 + H+ in the cytosol. RXN-20604, no gene assigned.
- S-adenosyl-L-methionine + a [histone H3]-N6,N6-dimethyl-L-lysine-4 => S-adenosyl-L-homocysteine + a [histone H3] N6,N6,N6-trimethyl-L-lysine-4 + H+ in the cytosol. RXN-20610, no gene assigned.
- 4 H+ [extracellular] => 4 H+ [cytosol]. RXN0-5267.cp, no gene assigned.
- dioxygen [extracellular] + 4 H+ [extracellular] + 4 e- [cytosol] => 2 H2O [extracellular]. RXN1YI0-21, no gene assigned.
- 3 S-adenosyl-L-methionine + a [histone H3]-L-lysine-9 => 3 S-adenosyl-L-homocysteine + a [histone H3] N6,N6,N6-trimethyl-L-lysine-9 + 3 H+ in the cytosol. RXN-20617, encoded by (bin_055_contig40_53440_54714_-) or (bin_055_contig40_54840_55589_-) or (bin_055_contig40_52349_53395_-).
- chorismate + ammonia + H+ => (2S)-2-amino-4-deoxy-chorismate + H2O in the cytosol. RXN-22711, no gene assigned.
- (2S)-2-amino-4-deoxy-chorismate => anthranilate + pyruvate + H+ in the cytosol. RXN-22729, no gene assigned.
- S-adenosyl-L-methionine + a [histone H3]-L-lysine-9 => S-adenosyl-L-homocysteine + a [histone H3] N6-methyl-L-lysine-9 + H+ in the cytosol. RXN-20599, no gene assigned.
- S-adenosyl-L-methionine + a [histone H3] N6-methyl-L-lysine-9 => S-adenosyl-L-homocysteine + a [histone H3] N6,N6-dimethyl-L-lysine-9 + H+ in the cytosol. RXN-20605, no gene assigned.
- S-adenosyl-L-methionine + a [histone H3] N6,N6-dimethyl-L-lysine-9 => S-adenosyl-L-homocysteine + a [histone H3] N6,N6,N6-trimethyl-L-lysine-9 + H+ in the cytosol. RXN-20611, no gene assigned.
- L-tyrosine + 3-phenyl-2-oxopropanoate <=> 3-(4-hydroxyphenyl)pyruvate + L-phenylalanine in the cytosol. aromatic-amino-acid:2-oxoglutarate aminotransferase, encoded by bin_055_contig40_24455_25819_-.
- 3 S-adenosyl-L-methionine + a [histone H3]-L-lysine-27 => 3 S-adenosyl-L-homocysteine + a [histone H3] N6,N6,N6-trimethyl-L-lysine-27 + 3 H+ in the cytosol. RXN-20618, encoded by (bin_055_contig40_53440_54714_-) or (bin_055_contig40_54840_55589_-) or (bin_055_contig40_52349_53395_-).
- ATP + H2O + a supercoiled duplex DNA => ADP + phosphate + H+ + 2 a single stranded DNA in the cytosol. ATP phosphohydrolase (protein-secreting), encoded by (bin_055_contig36_45187_46338_-) or (bin_055_contig40_228440_228616_+) or (bin_055_contig40_229628_230608_+) or (bin_055_contig4_151799_152350_-) or (bin_055_contig36_44168_45163_-) or (bin_055_contig40_228813_229607_+) or (bin_055_contig25_99234_100436_-) or (bin_055_contig28_162742_165543_+) or (bin_055_contig42_105016_105576_+) or (bin_055_contig42_105594_106604_+) or (bin_055_contig24_38079_40448_+) or (bin_055_contig40_228622_228765_+) or (bin_055_contig4_152341_153552_-) or (bin_055_contig4_151017_151445_-) or (bin_055_contig4_151484_151753_-).
- S-adenosyl-L-methionine + a [histone H3]-L-lysine-27 => S-adenosyl-L-homocysteine + a [histone H3] N6-methyl-L-lysine-27 + H+ in the cytosol. RXN-20600, no gene assigned.
- S-adenosyl-L-methionine + a [histone H3] N6-methyl-L-lysine-27 => S-adenosyl-L-homocysteine + a [histone H3] N6,N6-dimethyl-L-lysine-27 + H+ in the cytosol. RXN-20606, no gene assigned.
- S-adenosyl-L-methionine + a [histone H3] N6,N6-dimethyl-L-lysine-27 => S-adenosyl-L-homocysteine + a [histone H3] N6,N6,N6-trimethyl-L-lysine-27 + H+ in the cytosol. RXN-20612, no gene assigned.
- wound RNA + ATP + H2O => an unwound RNA + ADP + phosphate + H+ in the cytosol. ATP phosphohydrolase (protein-secreting), encoded by (bin_055_contig36_42571_42828_+) or (bin_055_contig28_61136_62851_+) or (bin_055_contig29_294193_296424_+) or (bin_055_contig28_105081_105614_+) or (bin_055_contig4_249981_250811_-) or (bin_055_contig4_248539_249894_-) or (bin_055_contig28_62887_63303_+) or (bin_055_contig31_159547_159780_+) or (bin_055_contig28_106761_107006_+) or (bin_055_contig39_209310_211208_-) or (bin_055_contig28_107151_107708_+) or (bin_055_contig31_157704_158018_+) or (bin_055_contig36_41071_41910_+) or (bin_055_contig16_10466_10708_-) or (bin_055_contig42_111882_113225_+) or (bin_055_contig31_157952_159550_+) or (bin_055_contig39_211201_211512_-) or (bin_055_contig40_172460_173965_+) or (bin_055_contig31_126669_127238_+) or (bin_055_contig28_105664_106755_+) or (bin_055_contig4_85566_87788_-) or (bin_055_contig39_211662_211937_-) or (bin_055_contig39_260705_262399_+) or (bin_055_contig16_10768_14268_-) or (bin_055_contig36_42137_42574_+) or (bin_055_contig31_127244_128488_+).
- a dipeptidyl-peptidase IV substrate + H2O => a dipeptide + a peptide + 2 H+ in the cytosol. dipeptidyl-peptidase, encoded by (bin_055_contig40_233959_234393_+) or (bin_055_contig40_236005_236412_+) or (bin_055_contig40_234743_236008_+).
- 2,2-dichloroacetate + H2O => glyoxylate + 2 chloride + 2 H+ in the cytosol. glutathione transferase, encoded by (bin_055_contig28_30539_31180_+) or (bin_055_contig28_29933_30373_+) or (bin_055_contig29_288772_289836_+) or (bin_055_contig29_288273_288500_+).
- a dipeptidyl-peptidase III substrate + H2O => a peptide + a dipeptide + 2 H+ in the cytosol. dipeptidyl-peptidase, encoded by (bin_055_contig40_233959_234393_+) or (bin_055_contig40_236005_236412_+) or (bin_055_contig40_234743_236008_+).
- a dipeptidyl-peptidase II substrate + H2O => a dipeptide + a peptide + 2 H+ in the cytosol. dipeptidyl-peptidase, encoded by (bin_055_contig40_233959_234393_+) or (bin_055_contig40_236005_236412_+) or (bin_055_contig40_234743_236008_+).
- 3 S-adenosyl-L-methionine + a [histone H3]-L-lysine-79 => 3 S-adenosyl-L-homocysteine + a [histone H3] N6,N6,N6-trimethyl-L-lysine-79 + 3 H+ in the cytosol. RXN-20620, encoded by (bin_055_contig40_53440_54714_-) or (bin_055_contig40_54840_55589_-) or (bin_055_contig40_52349_53395_-).
- a dipeptidyl-peptidase I substrate + H2O => a dipeptide + a peptide + 2 H+ in the cytosol. dipeptidyl-peptidase, encoded by (bin_055_contig40_233959_234393_+) or (bin_055_contig40_236005_236412_+) or (bin_055_contig40_234743_236008_+).
- S-adenosyl-L-methionine + a [histone H3]-L-lysine-79 => S-adenosyl-L-homocysteine + a [histone H3] N6-methyl-L-lysine-79 + H+ in the cytosol. RXN-20602, no gene assigned.
- S-adenosyl-L-methionine + a [histone H3] N6-methyl-L-lysine-79 => S-adenosyl-L-homocysteine + a [histone H3] N6,N6-dimethyl-L-lysine-79 + H+ in the cytosol. RXN-20608, no gene assigned.
- S-adenosyl-L-methionine + a [histone H3] N6,N6-dimethyl-L-lysine-79 => S-adenosyl-L-homocysteine + a [histone H3] N6,N6,N6-trimethyl-L-lysine-79 + H+ in the cytosol. RXN-20614, no gene assigned.
- 3 S-adenosyl-L-methionine + a [histone H3]-L-lysine-36 => 3 S-adenosyl-L-homocysteine + a [histone H3] N6,N6,N6-trimethyl-L-lysine-36 + 3 H+ in the cytosol. RXN-20619, encoded by (bin_055_contig40_53440_54714_-) or (bin_055_contig40_54840_55589_-) or (bin_055_contig40_52349_53395_-).
- S-adenosyl-L-methionine + a [histone H3]-L-lysine-36 => S-adenosyl-L-homocysteine + a [histone H3] N6-methyl-L-lysine-36 + H+ in the cytosol. RXN-20601, no gene assigned.
- S-adenosyl-L-methionine + a [histone H3] N6-methyl-L-lysine-36 => S-adenosyl-L-homocysteine + a [histone H3] N6,N6-dimethyl-L-lysine-36 + H+ in the cytosol. RXN-20607, no gene assigned.
- S-adenosyl-L-methionine + a [histone H3] N6,N6-dimethyl-L-lysine-36 => S-adenosyl-L-homocysteine + a [histone H3] N6,N6,N6-trimethyl-L-lysine-36 + H+ in the cytosol. RXN-20613, no gene assigned.
- 2 sucrose => 6-kestotriose + D-glucopyranose in the cytosol. RXN-1803, encoded by bin_055_contig27_59428_60675_+.
- sucrose + 6-kestotriose => 6,6-kestotetraose + D-glucopyranose in the cytosol. RXN-9068, encoded by bin_055_contig27_59428_60675_+.
- L-glutamate-5-semialdehyde + H2O + NAD+ => L-glutamate + NADH + 2 H+ in the cytosol. L-Glutamate 5-semialdehyde:NAD+ oxidoreductase, encoded by (bin_055_contig40_218477_219067_-) or (bin_055_contig40_217726_218142_-) or (bin_055_contig40_219064_219483_-).
- a sugar phosphate + H2O => a sugar + phosphate in the cytosol. sugar-phosphatase, encoded by (bin_055_contig40_207900_208640_+) or (bin_055_contig40_206639_207379_+) or (bin_055_contig24_205119_205949_+).
- 1D-myo-inositol 6-monophosphate + H2O => myo-inositol + phosphate in the cytosol. RXN-10949, encoded by (bin_055_contig40_203164_203775_+) or (bin_055_contig40_203712_204050_+).
- a CDP-1-acyl-2-arachidonoyl-glycerol + myo-inositol => a 1-acyl-2-arachidonoyl-phosphatidylinositol + CMP + H+ in the cytosol. RXN-20525, encoded by bin_055_contig28_318038_318700_+.